One subsystem of Nostoc-punctiforme (paromita98/RECONSTRUCTION-OF-GENOME-SCALE-METABOLIC-MODEL), a genome-scale metabolic model of Nostoc punctiforme: 11 reactions and 2 genes.

1. L-Leucine:2-oxoglutarate aminotransferase, EC 2.6.1.42
   2-Oxoglutarate + L-Leucine <-> L-Glutamate + 4MOP  (cytosol)

2. L-Valine:2-oxoglutarate aminotransferase, EC 2.6.1.42
   2-Oxoglutarate + L-Valine <-> L-Glutamate + 3-Methyl-2-oxobutanoate  (cytosol)

3. L-Isoleucine:2-oxoglutarate aminotransferase, EC 2.6.1.42
   2-Oxoglutarate + L-Isoleucine <-> L-Glutamate + 3MOP  (cytosol)

4. (S)-3-methyl-2-oxopentanoate:NAD+ 2-oxidoreductase (CoA-methylbutanoylating), EC 1.2.1.25
   NAD + CoA + 3MOP -> CO2 + NADH + 2-Methylbutyryl-CoA  (cytosol)
   Genes: NC_010628_1_4861945_4862910

5. 3-methyl-2-oxobutanoate:NAD+ oxidoreductase (CoA-mehtylpropanoylating), EC 1.2.1.25
   NAD + CoA + 3-Methyl-2-oxobutanoate -> CO2 + NADH + Isobutyryl-CoA  (cytosol)
   Genes: NC_010628_1_4861945_4862910

6. 4-methyl-2-oxopentanoate:NAD+ oxidoreductase (CoA-mehtylpropanoylating), EC 1.2.1.25
   NAD + CoA + 4MOP -> CO2 + NADH + Isovaleryl-CoA  (cytosol)
   Genes: NC_010628_1_4861945_4862910

7. 3-Methylbutanoyl-CoA:(acceptor) 2,3-oxidoreductase, EC 1.3.8.4
   H+ + FAD + Isovaleryl-CoA -> FADH2 + Dimethylacryloyl-CoA  (cytosol)

8. 3-Methylcrotonoyl-CoA:carbon-dioxide ligase (ADP-forming), EC 6.4.1.4
   ATP + H2CO3 + Dimethylacryloyl-CoA -> Phosphate + H+ + ADP + 3-Methylglutaconyl-CoA  (cytosol)
   Genes: NC_010628_1_7348239_7346905

9. (S)-3-Hydroxy-3-methylglutaryl-CoA hydro-lyase (trans-3-methylglutaconyl-CoA-forming), EC 4.2.1.18
   HMG-CoA <-> H2O + 3-Methylglutaconyl-CoA  (cytosol)

10. (S)-3-hydroxy-3-methylglutaryl-CoA acetoacetate-lyase (acetyl-CoA-forming), EC 4.1.3.4
   HMG-CoA -> Acetyl-CoA + Acetoacetate  (cytosol)

11. 3-hydroxy-3-(4-methylpent-3-en-1-yl)glutaryl-CoA acetate-lyase (7-methyl-3-oxooct-6-enoyl-CoA-forming), EC 4.1.3.4
   3-Hydroxy-3-(4-methylpent-3-en-1-yl)glutaryl-CoA <-> Acetate + 7-Methyl-3-oxo-6-octenoyl-CoA  (cytosol)

Subsystem: L-leucine degradation I